blankName (saracardoso/Metabolic_Models): Starch and sucrose metabolism
Organism: Homo sapiens
38 reactions and 31 genes.

1. MAR04122, EC 1.1.1.22
   H2O + 2 NAD+ + UDP-glucose => 3 H+ + 2 NADH + UDP-glucuronate  (cytosol)
   Genes: UGDH
   Evidence: PMID 9737970, 9850599

2. MAR04837, EC 3.2.1.28
   H2O + trehalose => 2 glucose  (extracellular)
   Genes: TREH or PGGHG
   Evidence: PMID 5125320, 8222277, 8773341, 9427547 Closed in the default model.

3. MAR09727, EC 2.4.1.11
   UDP-glucose => H+ + UDP + glycogen  (cytosol)
   Genes: GYS1 or GYS2 or PPP1R3C or PPP1R3B Closed in the default model.

4. MAR08568, EC 3.2.1.1
   H2O + maltodecaose => fructose + maltononaose  (cytosol)
   Genes: LYZL1 or AMY1B or AMY1C or AMY1A or AMY2B or AMY2A Closed in the default model.

5. MAR08570, EC 3.2.1.1
   2 H2O + maltononaose => 2 fructose + maltoheptaose  (cytosol)
   Genes: LYZL1 or AMY1B or AMY1C or AMY1A or AMY2B or AMY2A Closed in the default model.

6. MAR08572, EC 3.2.1.1
   H2O + maltoheptaose => fructose + maltohexaose  (cytosol)
   Genes: LYZL1 or AMY1B or AMY1C or AMY1A or AMY2B or AMY2A Closed in the default model.

7. MAR08574, EC 3.2.1.1
   H2O + maltohexaose => fructose + maltopentaose  (cytosol)
   Genes: LYZL1 or AMY1B or AMY1C or AMY1A or AMY2B or AMY2A Closed in the default model.

8. MAR08576, EC 3.2.1.1
   H2O + maltopentaose => fructose + maltotetraose  (cytosol)
   Genes: LYZL1 or AMY1B or AMY1C or AMY1A or AMY2B or AMY2A Closed in the default model.

9. MAR08578, EC 3.2.1.1
   H2O + maltotetraose => fructose + maltotriose  (cytosol)
   Genes: LYZL1 or AMY1B or AMY1C or AMY1A or AMY2B or AMY2A

10. MAR08591, EC 3.2.1.20
   H2O + maltotriose => glucose + maltose  (cytosol)
   Genes: GANC or MGAM

11. MAR08582, EC 3.2.1.1
   H2O + maltose => 2 fructose  (cytosol)
   Genes: LYZL1 or AMY1B or AMY1C or AMY1A or AMY2B or AMY2A Closed in the default model.

12. MAR08587, EC 3.2.1.20
   H2O + maltose => 2 glucose  (cytosol)
   Genes: GANC or MGAM Closed in the default model.

13. MAR08580, EC 3.2.1.1
   H2O + maltotriose => fructose + maltose  (cytosol)
   Genes: LYZL1 or AMY1B or AMY1C or AMY1A or AMY2B or AMY2A Closed in the default model.

14. MAR08569, EC 3.2.1.1
   H2O + maltodecaose => glucose + maltononaose  (extracellular)
   Genes: LYZL1 or AMY1B or AMY1C or AMY1A or AMY2B or AMY2A Closed in the default model.

15. MAR08571, EC 3.2.1.1
   2 H2O + maltononaose => 2 glucose + maltoheptaose  (extracellular)
   Genes: LYZL1 or AMY1B or AMY1C or AMY1A or AMY2B or AMY2A Closed in the default model.

16. MAR08573, EC 3.2.1.1
   H2O + maltoheptaose => glucose + maltohexaose  (extracellular)
   Genes: LYZL1 or AMY1B or AMY1C or AMY1A or AMY2B or AMY2A Closed in the default model.

17. MAR08575, EC 3.2.1.1
   H2O + maltohexaose => glucose + maltopentaose  (extracellular)
   Genes: LYZL1 or AMY1B or AMY1C or AMY1A or AMY2B or AMY2A Closed in the default model.

18. MAR08577, EC 3.2.1.1
   H2O + maltopentaose => glucose + maltotetraose  (extracellular)
   Genes: LYZL1 or AMY1B or AMY1C or AMY1A or AMY2B or AMY2A Closed in the default model.

19. MAR08579, EC 3.2.1.1
   H2O + maltotetraose => glucose + maltotriose  (extracellular)
   Genes: LYZL1 or AMY1B or AMY1C or AMY1A or AMY2B or AMY2A Closed in the default model.

20. MAR08581, EC 3.2.1.1
   H2O + maltotriose => glucose + maltose  (extracellular)
   Genes: LYZL1 or AMY1B or AMY1C or AMY1A or AMY2B or AMY2A Closed in the default model.

21. MAR03989, EC 3.2.1.20
   H2O + maltose => 2 glucose  (extracellular)
   Genes: CAPN3 or GAA or GANC or MGAM
   Evidence: PMID 1885588, 2141837, 3128290, 6362728, 7358666 Closed in the default model.

22. MAR08592, EC 3.2.1.20
   H2O + maltotriose => glucose + maltose  (lysosome)
   Genes: GAA Closed in the default model.

23. MAR08589, EC 3.2.1.20
   H2O + maltose => 2 glucose  (lysosome)
   Genes: GAA Closed in the default model.

24. MAR08583, EC 3.2.1.3
   8 H2O + starch structure 1 => 8 glucose + starch structure 2  (extracellular)
   Genes: MGAM Closed in the default model.

25. MAR08584, EC 3.2.1.10
   H2O + starch structure 2 => glucose + maltose  (extracellular)
   Genes: SI Closed in the default model.

26. Alpha-Amylase, Extracellular (Glygn2 -> Glygn4), EC 3.2.1.1
   8 H2O + glycogenin G4G7 => 8 glucose + Glycogen, Structure 4 (Glycogenin-1,6-{2[1,4-Glc], [1,4-Glc]})  (extracellular)
   Genes: (SLC7A9 and SLC3A1) or SLC3A2 or AMY1B or AMY1C or AMY1A or AMY2B or AMY2A Closed in the default model.

27. Oligo-1, 6-Glucosidase (Glygn4 -> Glygn5), Extracellular, EC 3.2.1.10
   H2O + Glycogen, Structure 4 (Glycogenin-1,6-{2[1,4-Glc], [1,4-Glc]}) => glucose + Glycogen, Structure 5 (Glycogenin-2[1,4-Glc])  (extracellular)
   Genes: SI Closed in the default model.

28. Alpha, Alpha-Trehalase, EC 3.2.1.28
   H2O + trehalose => 2 glucose  (cytosol)
   Genes: TREH or PGGHG Closed in the default model.

29. UDPglucose Pyrophosphohydrolase, EC 3.6.1.45
   H2O + UDP-glucose => 2 H+ + UMP + glucose-1-phosphate  (extracellular)
   Genes: ENPP3 or ENPP1
   Evidence: PMID 11579996, 11946484, 12429023, 12846830, 1315502, 2822037, 2848456, 3001038, 4403504, 7532398, 7860751, 8001561

30. MAR05395, EC 2.4.1.186
   glycogenin + 8 UDP-glucose => glycogenin G8 + 8 H+ + 8 UDP  (cytosol)
   Genes: GYG2 or GYG1
   Evidence: PMID 12133002, 4475632, 5810070

31. MAR05396, EC 2.4.1.11
   glycogenin G8 + 3 UDP-glucose => glycogenin G11 + 3 H+ + 3 UDP  (cytosol)
   Genes: GYG2 or GYS1 or GYS2 or GYG1
   Evidence: PMID 12133002, 4475632, 5810070

32. MAR05397, EC 2.4.1.18
   glycogenin G11 => glycogenin G4G7  (cytosol)
   Genes: GBE1
   Evidence: PMID 12133002, 4475632, 5810070

33. MAR05398, EC 2.4.1.1
   glycogenin G4G7 + 3 Pi => 3 glucose-1-phosphate + glycogenin G4G4  (cytosol)
   Genes: PYGM or PYGL or PYGB
   Evidence: PMID 12133002, 4475632, 5810070

34. MAR08585, EC 2.7.1.106
   1,3-bisphospho-D-glycerate + glucose-1-phosphate => 3-phospho-D-glycerate + glucose-1,6-bisphosphate  (cytosol)
   Genes: PGM2L1

35. MAR05399, EC 2.4.1.25
   glycogenin G4G4 => glycogenin G7G1  (cytosol)
   Genes: AGL
   Evidence: PMID 12133002, 4475632, 5810070

36. MAR05400, EC 3.2.1.33
   glycogenin G7G1 + H2O => glucose + glycogenin G7  (cytosol)
   Genes: AGL
   Evidence: PMID 12133002, 4475632, 5810070

37. MAR05401, EC 2.4.1.1
   glycogenin G7 + 7 Pi => 7 glucose-1-phosphate + glycogenin  (cytosol)
   Genes: PYGM or PYGL or PYGB
   Evidence: PMID 12133002, 4475632, 5810070

38. Glycogen Debranching Enzyme, EC 3.2.1.33
   glycogenin G4G4 + H2O => glucose + glycogenin G7  (cytosol)
   Genes: AGL
   Evidence: PMID 1374391

Genes: CAPN3, GAA, GANC, MGAM, UGDH, TREH, PGGHG, GYG2, GYG1, GYS1, GYS2, PPP1R3C, PPP1R3B, GBE1, PYGM, PYGL, PYGB, AGL, LYZL1, AMY1B, AMY1C, AMY1A, AMY2B, AMY2A, SI, PGM2L1, SLC7A9, SLC3A1, SLC3A2, ENPP3, ENPP1